Path2Models BMID000000140500: Isoflavonoid biosynthesis
Organism: Bacillus cereus var. anthracis (strain CI)
3 reactions and 3 genes.
The model assigns no subsystems; reactions are grouped by the KEGG pathway of their KEGG reaction, so a group may be only a fragment of its pathway. Arrows are two-way because the pipeline did not curate directions.

reaction | equation | compartment | EC | gene rule | PMID
vestitone:NADP+ oxidoreductase | H(+) + 2'-Hydroformononetin + NADPH <=> vestitone + NADP(+) | intracellular | 1.3.1.45 | BACI_c30020 or MetaCyc_GHO7_5572_MONOMER or MetaCyc_GHO7_2939_MONOMER | -
(+)-sophorol:NADP+ oxidoreductase | H(+) + H(+) + NADPH + 2'-hydroxypseudobaptigenin <=> NADP(+) + (+)-Sophorol | intracellular | 1.3.1.45 | BACI_c30020 | -
(-)-sophorol:NADP+ oxidoreductase | H(+) + H(+) + NADPH + 2'-hydroxypseudobaptigenin <=> NADP(+) + (-)-sophorol | intracellular | 1.3.1.45 | MetaCyc_GHO7_5572_MONOMER or MetaCyc_GHO7_2939_MONOMER | -